Pyrimidine synthesis in Escherichia coli KTE15
Subsystem of AGORA2 Escherichia coli KTE15, a genome-scale metabolic model of Escherichia coli KTE15, version 2.01. It holds 23 reactions and 21 genes.

- 2 ATP + L-glutamine + H2O + Bicarbonate -> 2 ADP + Carbamoyl phosphate + L-glutamate + 2 H+ + phosphate in the cytosol. Carbamoyl-Phosphate Synthase (Glutamine-Hydrolysing) (EC 6.3.5.5), encoded by 1169334.3.4938_4.peg or 1169334.3.4939_1.peg.
- L-aspartate + Carbamoyl phosphate -> N-Carbamoyl-L-aspartate + H+ + phosphate in the cytosol. aspartate carbamoyltransferase (EC 2.1.3.2), encoded by 1169334.3.4692_5.peg.
- (S)-dihydroorotate + H2O <-> N-Carbamoyl-L-aspartate + H+ in the cytosol. Dihydroorotase (EC 3.5.2.3), encoded by 1169334.3.947_6.peg.
- ATP + L-glutamine + H2O + UTP -> ADP + CTP + L-glutamate + 2 H+ + phosphate in the cytosol. CTP Synthase (Glutamine) (EC 6.3.4.2), encoded by 1169334.3.2730_19.peg.
- (S)-dihydroorotate + Ubiquinone-8 -> Orotate + Ubiquinol-8 in the cytosol. dihydoorotic acid dehydrogenase (quinone8) (EC 1.3.5.2), encoded by 1169334.3.731_7.peg.
- Orotate + 5-Phospho-alpha-D-ribose 1-diphosphate -> Orotidine 5-phosphate + Diphosphate in the cytosol. Orotidine-5-phosphate pyrophosphate phosphoribosyltransferase (EC 2.4.2.10), encoded by 1169334.3.3840_13.peg.
- H+ + Orotidine 5-phosphate -> CO2 + UMP in the cytosol. Orotidine-5-Phosphate Decarboxylase (EC 4.1.1.23), encoded by 1169334.3.1229_14.peg.
- (S)-dihydroorotate + Menaquinone 8 -> Menaquinol 8 + Orotate in the cytosol. dihydroorotic acid (menaquinone-8) (EC 1.3.5.2), encoded by 1169334.3.731_7.peg.
- ATP + Uridine -> ADP + H+ + UMP in the cytosol. Uridine Kinase (ATP:Uridine) (EC 2.7.1.213, 2.7.1.48), encoded by WCU_RS14545 or WP_001295424.1 or (WCU_RS11095 or WP_001350149.1).
- Cytidine + dCTP -> CMP + dCDP + H+ in the cytosol. cytidine kinase (dCTP:Cytidine) (EC 2.7.1.48), encoded by WCU_RS14545 or (WCU_RS11095 or WP_001350149.1).
- Cytidine + dUTP -> CMP + dUDP + H+ in the cytosol. cytidine kinase (dUTP:Cytidine) (EC 2.7.1.48), encoded by WCU_RS14545 or (WCU_RS11095 or WP_001350149.1).
- Cytidine + dATP -> CMP + dADP + H+ in the cytosol. cytidine kinase (dATP:Cytidine) (EC 2.7.1.48), encoded by WCU_RS14545 or (WCU_RS11095 or WP_001350149.1).
- Cytidine + dGTP -> CMP + dGDP + H+ in the cytosol. cytidine kinase (dGTP:Cytidine) (EC 2.7.1.48), encoded by WCU_RS14545 or (WP_001350149.1 or WCU_RS11095).
- Cytidine + dTTP -> CMP + dTDP + H+ in the cytosol. cytidine kinase (dTTP:Cytidine) (EC 2.7.1.48), encoded by WCU_RS14545 or (WCU_RS11095 or WP_001350149.1).
- GTP + Uridine -> GDP + H+ + UMP in the cytosol. uridine kinase (GTP:Uridine) (EC 2.7.1.48), encoded by WCU_RS14545 or WP_001295424.1 or (WCU_RS11095 or WP_001350149.1).
- ITP(3-) + Uridine -> H+ + IDP(3-) + UMP in the cytosol. uridine kinase (ITP:Uridine) (EC 2.7.1.48), encoded by WCU_RS14545 or WP_001295424.1 or (WP_001350149.1 or WCU_RS11095).
- Uridine + UTP -> H+ + UDP + UMP in the cytosol. uridine kinase (UTP:Uridine) (EC 2.7.1.48), encoded by WCU_RS14545 or (WCU_RS11095 or WP_001350149.1).
- dCTP + Uridine -> dCDP + H+ + UMP in the cytosol. uridine kinase (dCTP:Uridine) (EC 2.7.1.48), encoded by WCU_RS14545 or (WP_001350149.1 or WCU_RS11095).
- dUTP + Uridine -> dUDP + H+ + UMP in the cytosol. uridine kinase (dUTP:Uridine) (EC 2.7.1.48), encoded by WCU_RS14545 or (WCU_RS11095 or WP_001350149.1).
- dATP + Uridine -> dADP + H+ + UMP in the cytosol. uridine kinase (dATP:Uridine) (EC 2.7.1.48), encoded by WCU_RS14545 or (WP_001350149.1 or WCU_RS11095).
- dGTP + Uridine -> dGDP + H+ + UMP in the cytosol. uridine kinase (dGTP:Uridine) (EC 2.7.1.48), encoded by WCU_RS14545 or (WP_001350149.1 or WCU_RS11095).
- dTTP + Uridine -> dTDP + H+ + UMP in the cytosol. uridine kinase (dTTP:Uridine) (EC 2.7.1.48), encoded by WCU_RS14545 or (WP_001350149.1 or WCU_RS11095).
- alpha-D-Ribose 5-phosphate + uracil <-> H2O + Pseudouridine 5-phosphate in the cytosol. yUMP synthetase (EC 4.2.1.70), encoded by (WCU_RS09125 and WCU_RS13340) or (WCU_RS00725 and WCU_RS19540 and WCU_RS14000 and WCU_RS18360 and WCU_RS19295 and (WCU_RS12145 or WP_000079112.1)).

Genes: 1169334.3.4692_5.peg, 1169334.3.4938_4.peg, 1169334.3.4939_1.peg, 1169334.3.2730_19.peg, 1169334.3.731_7.peg, 1169334.3.947_6.peg, 1169334.3.1229_14.peg, 1169334.3.3840_13.peg, WCU_RS14545, WP_001295424.1, WCU_RS11095, WP_001350149.1, WCU_RS09125, WCU_RS13340, WCU_RS00725, WCU_RS19540, WCU_RS14000, WCU_RS18360, WCU_RS19295, WCU_RS12145, WP_000079112.1